Ubiquinone and other terpenoid-quinone biosynthesis in Capnocytophaga gingivalis
Subsystem of 1017.4 (emmamglass/Bacterial_Pathogens_GENRE_Database), a genome-scale metabolic model of Capnocytophaga gingivalis. It holds 22 reactions and 23 genes.
The model file names no subsystems; reactions are grouped by the subsystem or pathway that their identifiers have in BiGG, VMH, KEGG or MetaCyc, so a group may be only a fragment of its pathway.
The model names genes by KEGG entries, such as cyu:UCYN_02180. These are probably homologs, not this organism's own genes.

reaction | equation | compartment | EC | gene rule | PMID
R07501 | 2-Methyl-6-phytylquinol + S-Adenosyl-L-methionine => 2,3-Dimethyl-5-phytylquinol + S-Adenosyl-homocysteine + H+ | cytosol | 2.1.1.-, 2.1.1.295 | cyu:UCYN_02180 or mln:A9174_18090 | -
R08774 | 2-Polyprenyl-6-methoxy-1,4-benzoquinone + S-Adenosyl-L-methionine <=> 2-Polyprenyl-3-methyl-6-methoxy-1,4-benzoquinone + S-Adenosyl-homocysteine + H+ | cytosol | 2.1.1.201 | cgh:CGC50_04465 or scw:TU94_03795 or cgh:CGC50_09315 or tmm:Tmari_1396 | -
S-Adenosyl-L-Methione:Demethylmenaquinone Methyltransferase | 2dmmq7 + S-Adenosyl-L-methionine <=> S-Adenosyl-homocysteine + H+ + mql7 | cytosol | 2.1.1.163 | cgh:CGC50_04465 or scw:TU94_03795 or cgh:CGC50_09315 or tmm:Tmari_1396 | -
S-adenosyl-L-methione:demethylmenaquinol methyltransferase | Demethylmenaquinol + S-Adenosyl-L-methionine <=> S-Adenosyl-homocysteine + H+ + Menaquinol | cytosol | 2.1.1.163 | cgh:CGC50_04465 or scw:TU94_03795 or cgh:CGC50_09315 or tmm:Tmari_1396 | -
R05614 | 2-Octaprenyl-3-methyl-5-hydroxy-6-methoxy-1,4-benzoquinone + S-Adenosyl-L-methionine <=> Ubiquinone-8 + S-Adenosyl-homocysteine + 3 H+ | cytosol | 2.1.1.64 | rhc:RGUI_4231 or pmic:NW74_07320 or dti:Desti_3903 | -
S-Adenosyl-L-Methionine:3-(All-Trans-Octaprenyl)Benzene-1,2-Diol 2-O-Methyltransferase | 2-Octaprenyl-6-hydroxyphenol + S-Adenosyl-L-methionine <=> 2-Octaprenyl-6-methoxyphenol + S-Adenosyl-homocysteine + H+ | cytosol | 2.1.1.222 | rhc:RGUI_4231 or pmic:NW74_07320 or dti:Desti_3903 | -
S-Adenosyl-L-Methionine:3-Polyprenylcatechol 1-O-Methyltransferase; | 3-Polyprenylcatechol + S-Adenosyl-L-methionine <=> 2-Polyprenyl-6-methoxyphenol + S-Adenosyl-homocysteine + H+ | cytosol | 2.1.1.-, 2.1.1.222 | rhc:RGUI_4231 or pmic:NW74_07320 or dti:Desti_3903 | -
R08781 | 2-Polyprenyl-3-methyl-5-hydroxy-6-methoxy-1,4-benzoquinone + S-Adenosyl-L-methionine <=> Q + S-Adenosyl-homocysteine | cytosol | 2.1.1.114, 2.1.1.64 | rhc:RGUI_4231 or pmic:NW74_07320 or dti:Desti_3903 | -
Nadh:Menaquinone Oxidoreductase | mql7 + NADH + H+ <=> Menaquinol + NAD | cytosol | 1.6.5.2 | sfk:KY5_4188c or bcz:BCE33L3128 | -
rxn03397_c | 2-Octaprenyl-6-methoxy-1,4-benzoquinone + S-Adenosyl-L-methionine => 2-Octaprenyl-3-methyl-6-methoxy-1,4-benzoquinone + S-Adenosyl-homocysteine + H+ | cytosol | 2.1.1.201 | cgh:CGC50_04465 or scw:TU94_03795 or cgh:CGC50_09315 or tmm:Tmari_1396 | -
4-Hydroxybenzoyl-CoA hydrolase | 4-Hydroxybenzoyl-CoA + H2O => 4-Hydroxybenzoate + CoA + H+ | cytosol | 3.1.2.23 | cmai:BFX80_09195 or halo:BWR19_09250 | -
Tyrosine Transaminase | 2-Oxoglutarate + L-Tyrosine <=> p-hydroxyphenylpyruvate + L-Glutamate | cytosol | 2.6.1.1, 2.6.1.5, 2.6.1.57 | cgh:CGC50_03780 or mdv:C5Q96_00430 | -
Menf | Chorismate <=> Isochorismate | cytosol | 5.4.4.2, 5.4.99.6 | cgh:CGC50_10360 | -
Sephchc Synthase | 2-Oxoglutarate + Isochorismate + H+ => 2-Succinyl-5-enolpyruvyl-6-hydroxy-3-cyclohexene-1-carboxylate + CO2 | cytosol | 2.2.1.9 | cgh:CGC50_00450 | -
5-Enolpyruvoyl-6-Hydroxy-2-Succinylcyclohex-3-Ene-1-Carboxylate Pyruvate-Lyase [(1R,6R)-6-Hydroxy-2-Succinylcyclohexa-2,4-Diene-1-Carboxylate-Forming] | 2-Succinyl-5-enolpyruvyl-6-hydroxy-3-cyclohexene-1-carboxylate => SHCHC + Pyruvate | cytosol | 4.2.99.20 | vpn:A21D_02870 | -
(1R,6R)-6-hydroxy-2-succinylcyclohexa-2,4-diene-1-carboxylate hydrolyase (2-succinylbenzoate-forming) | SHCHC => H2O + Succinylbenzoate | cytosol | 4.2.1.113 | kos:KORDIASMS9_04139 | -
O-Succinylbenzoate:CoA ligase (AMP-forming) | Succinylbenzoate + ATP + CoA => Succinylbenzoyl-CoA + PPi + AMP + H+ | cytosol | 6.2.1.26 | cgh:CGC50_00680 | -
Naphthoate Synthase | H+ + Succinylbenzoyl-CoA <=> 1,4-Dihydroxy-2-naphthoyl-CoA + H2O | cytosol | 4.1.3.36 | cgh:CGC50_02325 | -
1,4-dihydroxy-2-naphthoyl-CoA hydrolase | H2O + 1,4-Dihydroxy-2-naphthoyl-CoA => CoA + H+ + 1-4-Dihydroxy-2-naphthoate | cytosol | 3.1.2.28 | cgh:CGC50_10365 | -
rxn04673 | 1-4-Dihydroxy-2-naphthoate + Phytyl diphosphate => Demethylphylloquinone + CO2 + PPi + 2 H+ | cytosol | 2.5.1.- | cgh:CGC50_04355 | -
rxn04674 | Demethylphylloquinone + S-Adenosyl-L-methionine => S-Adenosyl-homocysteine + H+ + Vitamin K1 | cytosol | 2.1.1.163 | cgh:CGC50_04465 or scw:TU94_03795 or cgh:CGC50_09315 or tmm:Tmari_1396 | -
Nadh:Phylloquinone Oxidoreductase | Vitamin K1 + AH2 <=> A + Phytonadiol | cytosol | 1.6.5.2 | sfk:KY5_4188c or bcz:BCE33L3128 | -